1263000.0 (lanl/friendlyNets): Peptidoglycan biosynthesis
Organism: Firmicutes bacterium CAG:110
7 reactions and 5 genes.
The model file names no subsystems; reactions are grouped by the subsystem or pathway that their identifiers have in BiGG, VMH, KEGG or MetaCyc, so a group may be only a fragment of its pathway.

- Ala-Ala + UDP-N-acetylmuramoyl-L-alanyl-gamma-D-glutamyl-L-lysine + ATP → ADP + Phosphate + H+ + UDPMurAc(oyl-L-Ala-D-gamma-Glu-L-Lys-D-Ala-D-Ala) in the cytosol. UDP-N-acetylmuramoyl-L-alanyl-D-glutamyl-L-lysine:alanyl-D-alanine (EC 6.3.2.10), encoded by CCX92095.1.
- Undecaprenylphosphate + UDPMurAc(oyl-L-Ala-D-gamma-Glu-L-Lys-D-Ala-D-Ala) ⇌ MurAc(oyl-L-Ala-D-gamma-Glu-L-Lys-D-Ala-D-Ala)-diphospho- undecaprenol + UMP in the cytosol. UDPMurAc(oyl-L-Ala-D-gamma-Glu-L-Lys-D-Ala-D-Ala):undecaprenyl-phosphate phospho-N-acetylmuramoyl-pentapeptide-transferase (EC 2.7.8.13), encoded by CCX92096.1.
- UDP-N-acetylmuramoyl-L-alanyl-D-glutamyl-6-carboxy-L-lysyl-D-alanyl- D-alanine + Undecaprenylphosphate ⇌ UMP + Undecaprenyl-diphospho-N-acetylmuramoyl-L-alanyl-D-glutamyl-meso-2-6-diaminopimeloyl-D-alanyl-D-alanine in the cytosol. UDP-N-acetylmuramoyl-L-alanyl-gamma-D-glutamyl-meso-2,6-diaminopimeloyl-D-alanyl-D-alanine:undecaprenyl-phosphate phospho-N-acetylmuramoyl-pentapeptide-transferase (EC 2.7.8.13), encoded by CCX92096.1.
- UDP-N-acetylglucosamine + Undecaprenyl-diphospho-N-acetylmuramoyl-L-alanyl-D-glutamyl-meso-2-6-diaminopimeloyl-D-alanyl-D-alanine ⇌ UDP + Undecaprenyl-diphospho-N-acetylmuramoyl--N-acetylglucosamine-L-ala-D-glu-meso-2-6-diaminopimeloyl-D-ala-D-ala in the cytosol. UDP-N-acetyl-D-glucosamine:undecaprenyl-diphospho-N-acetylmuramoyl-L-alanyl-gamma-D-glutamyl-meso-2,6-diaminopimeloyl-D-alanyl-D-alanine 4-beta-N-acetylglucosaminlytransferase (EC 2.4.1.227), encoded by CCX92105.1.
- UDP-N-acetylglucosamine + MurAc(oyl-L-Ala-D-gamma-Glu-L-Lys-D-Ala-D-Ala)-diphospho- undecaprenol ⇌ UDP + Undecaprenyl-diphospho-N-acetylmuramoyl-(N-acetylglucosamine)-L-alanyl-gamma-D-glutamyl-L-lysyl-D-alanyl-D-alanine in the cytosol. UDP-N-acetyl-D-glucosamine:N-acetyl-alpha-D-muramyl(oyl-L-Ala-gamma-D-Glu-L-Lys-D-Ala-D-Ala)-diphosphoundecaprenol 4-beta-N-acetylglucosaminlytransferase (EC 2.4.1.227), encoded by CCX92105.1.
- Undecaprenyl-diphospho-N-acetylmuramoyl-(N-acetylglucosamine)-L-alanyl-gamma-D-glutamyl-L-lysyl-D-alanyl-D-alanine + ATP + NH3 → Undecaprenyl-diphospho-N-acetylmuramoyl-(N-acetylglucosamine)-L-alanyl-D-isoglutaminyl-L-lysyl-D-alanyl-D-alanine + ADP + Phosphate + H+ in the cytosol. Undecaprenyl-diphospho-N-acetylmuramoyl-(N-acetylglucosamine)-L-alanyl-gamma-D-glutamyl-L-lysyl-D-alanyl-D-alanine:ammonia ligase (ADP-forming) (EC 6.3.5.-), encoded by CCX91061.1.
- H2O + Bactoprenyl diphosphate → Phosphate + 2 H+ + Undecaprenylphosphate in the cytosol. Undecaprenyl-diphosphate phosphohydrolase (EC 3.6.1.27), encoded by CCX91198.1.

Genes: CCX92105.1, CCX92096.1, CCX91061.1, CCX92095.1, CCX91198.1